One subsystem of Lactobacillus saerimneri DSM 16049 (Tjmoutinho/Lactobacillus), a genome-scale metabolic model of Ligilactobacillus saerimneri DSM 16049: 3 reactions and 1 gene.
The model file names no subsystems; reactions are grouped by the subsystem or pathway that their identifiers have in BiGG, VMH, KEGG or MetaCyc, so a group may be only a fragment of its pathway.

1. rxn07875, EC 1.2.1.-, 1.2.1.86
   H2O + NAD + Geranial <-> NADH + 2 H+ + Geranic acid  (cytosol)
   Genes: 1122153_._5_._peg_._372

2. rxn07876, EC 1.2.1.-
   H2O + NAD + (R)-(+)-Citronellal <-> NADH + 2 H+ + Citronellate  (cytosol)
   Genes: 1122153_._5_._peg_._372

3. rxn07885, EC 1.2.1.-
   H2O + NAD + (S)-(-)-Citronellal <-> NADH + 2 H+ + Citronellate  (cytosol)
   Genes: 1122153_._5_._peg_._372

Subsystem: Geraniol degradation